One subsystem of iCV785 (rpazuki/Organisms-Of-Interest), a genome-scale metabolic model of an organism or community that the file does not name: 7 reactions and 4 genes.

reaction | equation | compartment | EC | gene rule | PMID
AMP-NUCLEOSID-RXN | AMP + H2O -> adenine + D-ribose-5-phosphate | cytosol | 3.2.2.4 | - | -
ADENPRIBOSYLTRAN-RXN | adenine + 5-phospho-alpha-D-ribose 1-diphosphate -> AMP + diphosphate | cytosol | 2.4.2.7 | Rhimi1_1_287810 | -
ADENPHOSPHOR-RXN | adenine + alpha-D-ribose-1-phosphate -> adenosine + phosphate | cytosol | 2.4.2.1 | - | -
ADENODEAMIN-RXN | adenosine + H2O -> ammonia + inosine | cytosol | 3.5.4.4 | Rhimi1_1_44748 | -
INOPHOSPHOR-RXN | inosine + phosphate -> hypoxanthine + alpha-D-ribose-1-phosphate | cytosol | 2.4.2.1 | Rhimi1_1_228740 | -
HYPOXANPRIBOSYLTRAN-RXN | hypoxanthine + 5-phospho-alpha-D-ribose 1-diphosphate -> inosine-5'-phosphate + diphosphate | cytosol | 2.4.2.8 | Rhimi1_1_225915 | -
INOSINEKIN-RXN | ATP + inosine -> ADP + inosine-5'-phosphate + H+ | cytosol | 2.7.1.73 | - | -

Genes: Rhimi1_1_44748, Rhimi1_1_287810, Rhimi1_1_225915, Rhimi1_1_228740

Subsystem: adenosine nucleotides degradation II